miBC2022_Adlercreutzia_murintestinalis_DSM112345-draft (thh32/MiMiC2): mixed acid fermentation
Organism: an organism or community that the file does not name
26 reactions and 8 genes.

1. ATP:pyruvate 2-O-phosphotransferase (rxn00148_c0), EC 2.7.1.40
   H+ + ADP + Phosphoenolpyruvate => Pyruvate + ATP  (cytosol)
   Genes: NODE_12_length_66642_cov_15.469842_35276_33909

2. acetyl-CoA:phosphate acetyltransferase (rxn00173_c0), EC 2.3.1.8
   Phosphate + Acetyl-CoA <=> CoA + Acetylphosphate  (cytosol)
   Genes: NODE_27_length_19910_cov_14.567085_9303_8329

3. ATP:acetate phosphotransferase (rxn00225_c0), EC 2.7.2.15, 2.7.2.1
   ATP + Acetate <=> ADP + Acetylphosphate  (cytosol)
   Genes: NODE_27_length_19910_cov_14.567085_7084_8283 or NODE_8_length_92027_cov_14.737673_8949_7750

4. acetyl-CoA:oxaloacetate C-acetyltransferase (thioester-hydrolysing) (rxn00256_c0), EC 2.3.3.16, 2.3.3.1, 4.1.3.7
   H2O + Oxaloacetate + Acetyl-CoA => H+ + CoA + Citrate  (cytosol)
   Genes: NODE_9_length_89187_cov_16.602491_17504_16206

5. citrate hydroxymutase (rxn00973_c0), EC 4.2.1.3, 4.2.1.4
   Citrate <=> Isocitrate  (cytosol)
   Genes: NODE_9_length_89187_cov_16.602491_2284_4914

6. Isocitrate:NADP+ oxidoreductase (decarboxylating) (rxn00198_c0), EC 1.1.1.42
   NADP + Isocitrate => CO2 + 2-Oxoglutarate + NADPH  (cytosol)
   Genes: NODE_9_length_89187_cov_16.602491_915_1952

7. Isocitrate:NADP+ oxidoreductase (decarboxylating) (rxn01387_c0), EC 1.1.1.42
   NADP + Isocitrate <=> H+ + NADPH + Oxalosuccinate  (cytosol)
   Genes: NODE_9_length_89187_cov_16.602491_915_1952

8. oxalosuccinate carboxy-lyase (2-oxoglutarate-forming) (rxn00199_c0), EC 1.1.1.42
   H+ + Oxalosuccinate => CO2 + 2-Oxoglutarate  (cytosol)
   Genes: NODE_9_length_89187_cov_16.602491_915_1952

9. Isocitrate:NADP+ oxidoreductase (rxn15278_c0), EC 1.1.1.42
   NADP + D-threo-Isocitric acid <=> H+ + NADPH + Oxalosuccinate  (cytosol)
   Genes: NODE_9_length_89187_cov_16.602491_915_1952

10. Isocitrate:NADP+ oxidoreductase (rxn15279_c0), EC 1.1.1.42
   NADP + D-erythro-Isocitric acid <=> H+ + NADPH + Oxalosuccinate  (cytosol)
   Genes: NODE_9_length_89187_cov_16.602491_915_1952

11. isocitrate hydro-lyase (cis-aconitate-forming) (rxn01388_c0), EC 4.2.1.3, 4.2.1.4
   Isocitrate <=> H2O + cis-Aconitate  (cytosol)
   Genes: NODE_9_length_89187_cov_16.602491_2284_4914

12. citrate hydro-lyase (cis-aconitate-forming) (rxn00974_c0), EC 4.2.1.3, 4.2.1.4
   Citrate <=> H2O + cis-Aconitate  (cytosol)
   Genes: NODE_9_length_89187_cov_16.602491_2284_4914

13. isocitrate hydro-lyase (cis-aconitate-forming) (rxn15280_c0), EC 4.2.1.3, 4.2.1.4
   D-threo-Isocitric acid <=> H2O + cis-Aconitate  (cytosol)
   Genes: NODE_9_length_89187_cov_16.602491_2284_4914

14. isocitrate hydro-lyase (cis-aconitate-forming) (rxn15281_c0), EC 4.2.1.3, 4.2.1.4
   D-erythro-Isocitric acid <=> H2O + cis-Aconitate  (cytosol)
   Genes: NODE_9_length_89187_cov_16.602491_2284_4914

15. citrate hydroxymutase (rxn15171_c0), EC 4.2.1.3, 4.2.1.4
   Citrate <=> D-threo-Isocitric acid  (cytosol)
   Genes: NODE_9_length_89187_cov_16.602491_2284_4914

16. Isocitrate:NADP+ oxidoreductase (decarboxylating) (rxn15022_c0), EC 1.1.1.42
   NADP + D-threo-Isocitric acid => CO2 + 2-Oxoglutarate + NADPH  (cytosol)
   Genes: NODE_9_length_89187_cov_16.602491_915_1952

17. citrate hydroxymutase (rxn15172_c0), EC 4.2.1.3, 4.2.1.4
   Citrate <=> D-erythro-Isocitric acid  (cytosol)
   Genes: NODE_9_length_89187_cov_16.602491_2284_4914

18. Isocitrate:NADP+ oxidoreductase (decarboxylating) (rxn15023_c0), EC 1.1.1.42
   NADP + D-erythro-Isocitric acid => CO2 + 2-Oxoglutarate + NADPH  (cytosol)
   Genes: NODE_9_length_89187_cov_16.602491_915_1952

19. GTP:pyruvate 2-O-phosphotransferase (rxn00304_c0), EC 2.7.1.40
   H+ + Phosphoenolpyruvate + GDP => Pyruvate + GTP  (cytosol)
   Genes: NODE_12_length_66642_cov_15.469842_35276_33909

20. CTP:pyruvate 2-O-phosphotransferase (rxn00411_c0), EC 2.7.1.40
   H+ + Phosphoenolpyruvate + CDP => Pyruvate + CTP  (cytosol)
   Genes: NODE_12_length_66642_cov_15.469842_35276_33909

21. UTP:pyruvate 2-O-phosphotransferase (rxn00460_c0), EC 2.7.1.40
   H+ + UDP + Phosphoenolpyruvate => Pyruvate + UTP  (cytosol)
   Genes: NODE_12_length_66642_cov_15.469842_35276_33909

22. ITP:pyruvate 2-O-phosphotransferase (rxn00517_c0), EC 2.7.1.40
   H+ + Phosphoenolpyruvate + IDP => Pyruvate + ITP  (cytosol)
   Genes: NODE_12_length_66642_cov_15.469842_35276_33909

23. Glycerol:NAD+ oxidoreductase (rxn00763_c0), EC 1.1.1.21, 1.1.1.139
   NAD + Glycerol <=> H+ + NADH + D-Glyceraldehyde  (cytosol)
   Genes: NODE_10_length_88145_cov_15.528648_11182_11967

24. dATP:pyruvate 2-O-phosphotransferase (rxn00840_c0), EC 2.7.1.40
   H+ + Phosphoenolpyruvate + dADP => Pyruvate + dATP  (cytosol)
   Genes: NODE_12_length_66642_cov_15.469842_35276_33909

25. dGTP:pyruvate 2-O-phosphotransferase (rxn01354_c0), EC 2.7.1.40
   H+ + Phosphoenolpyruvate + dGDP => Pyruvate + dGTP  (cytosol)
   Genes: NODE_12_length_66642_cov_15.469842_35276_33909

26. NTP:pyruvate O2-phosphotransferase (rxn01667_c0), EC 2.7.1.40
   H+ + Phosphoenolpyruvate + NDP => Pyruvate + NTP  (cytosol)
   Genes: NODE_12_length_66642_cov_15.469842_35276_33909